Galactose metabolism in an organism or community that the file does not name
Subsystem of Hpylori_iIT341.v1 (cnapy-org/metabolic-pathway-maps), a genome-scale metabolic model of an organism or community that the file does not name. It holds 3 reactions.
The model file names no subsystems; reactions are grouped by the subsystem or pathway that their identifiers have in BiGG, VMH, KEGG or MetaCyc, so a group may be only a fragment of its pathway.

1. UTP-glucose-1-phosphate uridylyltransferase
   D-Glucose 1-phosphate + H+ + UTP <-> Diphosphate + UDPglucose  (cytosol)

2. galactokinase
   ATP + D-Galactose -> ADP + alpha-D-Galactose 1-phosphate + H+  (cytosol)

3. galactose-1-phosphate uridylyltransferase (irreversible)
   alpha-D-Galactose 1-phosphate + H+ + UTP -> Diphosphate + UDPgalactose  (cytosol)